model_Tgondii_diamond (BioSystemsUM/merlinv4_paper): Butanoate metabolism
Organism: Toxoplasma gondii ME49
7 reactions and 10 genes.

1. Glutaconyl-1-CoA <=> Crotonoyl-CoA + CO2, EC 1.3.8.6, 7.2.4.5
   Glutaconyl-1-CoA <=> Crotonoyl-CoA + CO2  (inside)
   Genes: TGME49_231900

2. (S)-3-Hydroxybutanoyl-CoA <=> Crotonoyl-CoA + H2O, EC 4.2.1.17
   (S)-3-Hydroxybutanoyl-CoA <=> H2O + Crotonoyl-CoA  (inside)
   Genes: TGME49_317705 or TGME49_242390

3. Butanoyl-CoA + FAD <=> FADH2 + Crotonoyl-CoA, EC 1.3.8.1, 1.3.8.7, 1.3.3.6
   Butanoyl-CoA + FAD <=> Crotonoyl-CoA + FADH2  (inside)
   Genes: TGME49_315480 or TGME49_247500

4. (S)-3-Hydroxybutanoyl-CoA + NADP+ <=> Acetoacetyl-CoA + NADPH + H+, EC 1.1.1.157
   NADP+ + (S)-3-Hydroxybutanoyl-CoA <=> H+ + Acetoacetyl-CoA + NADPH  (inside)
   Genes: TGME49_232090

5. ATP + Acetoacetate + CoA <=> AMP + Diphosphate + Acetoacetyl-CoA, EC 6.2.1.16
   Acetoacetate + ATP + CoA <=> Diphosphate + AMP + Acetoacetyl-CoA  (inside)
   Genes: TGME49_219230

6. 2 Acetyl-CoA <=> CoA + Acetoacetyl-CoA, EC 2.3.1.9, 2.3.1.16
   2 Acetyl-CoA <=> Acetoacetyl-CoA + CoA  (inside)
   Genes: TGME49_273740 or TGME49_301120

7. (S)-3-Hydroxy-3-methylglutaryl-CoA <=> Acetyl-CoA + Acetoacetate, EC 4.1.3.4
   (S)-3-Hydroxy-3-methylglutaryl-CoA <=> Acetoacetate + Acetyl-CoA  (inside)
   Genes: TGME49_204460

Genes: TGME49_219230, TGME49_231900, TGME49_232090, TGME49_317705, TGME49_242390, TGME49_273740, TGME49_301120, TGME49_315480, TGME49_247500, TGME49_204460